# Monobactam biosynthesis - Lacticaseibacillus paracasei N1115
KEGG pathway lpq00261
Organism: Lacticaseibacillus paracasei N1115 (Prokaryotes > Bacteria > Bacilli > Lacticaseibacillus)
The steps and any description are KEGG's general ones. This genome's genes are matched to them by orthology.
Class: Metabolism > Biosynthesis of other secondary metabolites

## Reactions
* L-Aspartate => 4-Phospho-L-aspartate. ATP + L-Aspartate <=> ADP + 4-Phospho-L-aspartate (R00480, EC 2.7.2.4). Catalysed by aspartate kinase: AF91_03000, AF91_14725.
* Pyruvate + L-Aspartate 4-semialdehyde => (2S,4S)-4-Hydroxy-2,3,4,5-tetrahydrodipicolinate. L-Aspartate 4-semialdehyde + Pyruvate <=> (2S,4S)-4-Hydroxy-2,3,4,5-tetrahydrodipicolinate + H2O (R10147, EC 4.3.3.7). Catalysed by 4-hydroxy-tetrahydrodipicolinate synthase: AF91_14705.
* (2S,4S)-4-Hydroxy-2,3,4,5-tetrahydrodipicolinate => 2,3,4,5-Tetrahydrodipicolinate. 2,3,4,5-Tetrahydrodipicolinate + NAD+ + H2O <=> (2S,4S)-4-Hydroxy-2,3,4,5-tetrahydrodipicolinate + NADH + H+ (R04198, EC 1.17.1.8). Catalysed by 4-hydroxy-tetrahydrodipicolinate reductase: AF91_14700.
* (2S,4S)-4-Hydroxy-2,3,4,5-tetrahydrodipicolinate => 2,3,4,5-Tetrahydrodipicolinate. 2,3,4,5-Tetrahydrodipicolinate + NADP+ + H2O <=> (2S,4S)-4-Hydroxy-2,3,4,5-tetrahydrodipicolinate + NADPH + H+ (R04199, EC 1.17.1.8). Catalysed by 4-hydroxy-tetrahydrodipicolinate reductase: AF91_14700.

## Other genes on the map
* AF91_14735: aspartate-semialdehyde dehydrogenase [K00133; EC 1.2.1.11]
